Cardiolipin Biosynthesis CL(i-13:0/i-15:0/i-20:0/a-17:0)[rac] (PW598578)

Organism: Bos taurus
Category: Metabolic
Propagated by homology from PW449519

Description:
Cardiolipin (CL) is an important component of the inner mitochondrial membrane where it constitutes about 20% of the total lipid composition. It is essential for the optimal function of numerous enzymes that are involved in mitochondrial energy metabolism (Wikipedia). Cardiolipin biosynthesis occurs mainly in the mitochondria, but there also exists an alternative synthesis route for CDP-diacylglycerol that takes place in the endoplasmic reticulum. This second route may supplement this pathway. All membrane-localized enzymes are coloured dark green in the image. First, dihydroxyacetone phosphate (or glycerone phosphate) from glycolysis is used by the cytosolic enzyme glycerol-3-phosphate dehydrogenase [NAD(+)] to synthesize sn-glycerol 3-phosphate. Second, the mitochondrial outer membrane enzyme glycerol-3-phosphate acyltransferase esterifies an acyl-group to the sn-1 position of sn-glycerol 3-phosphate to form 1-acyl-sn-glycerol 3-phosphate (lysophosphatidic acid or LPA). Third, the enzyme 1-acyl-sn-glycerol-3-phosphate acyltransferase converts LPA into phosphatidic acid (PA or 1,2-diacyl-sn-glycerol 3-phosphate) by esterifying an acyl-group to the sn-2 position of the glycerol backbone. PA is then transferred to the inner mitochondrial membrane to continue cardiolipin synthesis. Fourth, magnesium-dependent phosphatidate cytidylyltransferase catalyzes the conversion of PA into CDP-diacylglycerol. Fifth, CDP-diacylglycerol--glycerol-3-phosphate 3-phosphatidyltransferase synthesizes phosphatidylglycerophosphate (PGP). Sixth, phosphatidylglycerophosphatase and protein-tyrosine phosphatase dephosphorylates PGP to form phosphatidylglycerol (PG). Last, cardiolipin synthase catalyzes the synthesis of cardiolipin by transferring a phosphatidyl group from a second CDP-diacylglycerol to PG. It requires a divalent metal cation cofactor.

Reactions among these elements:
1. Dihydroxyacetone phosphate + NADH => Glycerol 3-phosphate + NAD; enzyme: Glycerol-3-phosphate dehydrogenase [NAD(+)], cytoplasmic (GPD1)
2. Isotridecanoyl-CoA + Glycerol 3-phosphate => Coenzyme A + LysoPA(i-13:0/0:0); enzyme: Glycerol-3-phosphate acyltransferase
3. LysoPA(i-13:0/0:0) + Isopentadecanoyl-CoA => PA(i-13:0/i-15:0) + Coenzyme A; enzyme: 1-Acyl-sn-glycerol-3-phosphate acyltransferase epsilon
4. Cytidine triphosphate + PA(i-13:0/i-15:0) => Pyrophosphate + CDP-DG(i-13:0/i-15:0); enzyme: Phosphatidate cytidylyltransferase 2
5. CDP-DG(i-13:0/i-15:0) + Glycerol 3-phosphate => PGP(i-13:0/i-15:0) + Cytidine monophosphate; enzyme: CDP-diacylglycerol--glycerol-3-phosphate 3-phosphatidyltransferase, mitochondrial

Proteins:
Glycerol-3-phosphate dehydrogenase [NAD(+)], cytoplasmic (GPD1, Q5EA88); Glycerol-3-phosphate dehydrogenase [NAD(+)], cytoplasmic (GPD1, Q2HJE6); Phosphatidate cytidylyltransferase 2 (CDS2, A0JNC1); CDP-diacylglycerol--glycerol-3-phosphate 3-phosphatidyltransferase, mitochondrial (PGS1, Q2KJ28); Glycerol-3-phosphate acyltransferase; 1-Acyl-sn-glycerol-3-phosphate acyltransferase epsilon; Phosphatidylglycerophosphatase and protein-tyrosine phosphatase 1; Cardiolipin synthase

Genes in the diagram:
GPAM, AGPAT4, PTPMT1, CRLS1

Metabolites:
CDP-DG(i-13:0/i-15:0); CDP-DG(i-20:0/a-17:0); Coenzyme A; Cytidine monophosphate; Cytidine triphosphate; Dihydroxyacetone phosphate; Glycerol 3-phosphate; Hydrogen Ion; Isopentadecanoyl-CoA; Isotridecanoyl-CoA; LysoPA(i-13:0/0:0); NAD; NADH; PA(i-13:0/i-15:0); PG(16:0/16:0); PGP(i-13:0/i-15:0); Phosphate; Pyrophosphate; Water